Organism: Saccharomyces cerevisiae S288C
Source: YMDB

## Proteins
Probable 1-acyl-sn-glycerol-3-phosphate acyltransferase (SLC1, YDL052C, P33333); Glycerol-3-phosphate O-acyltransferase 1 (GPT1, YBL011W, P32784); Glycerol-3-phosphate O-acyltransferase 2 (GPT2, YKR067W, P36148); Lysophospholipid acyltransferase (ALE1, YOR175C, Q08548); CDP-diacylglycerol--glycerol-3-phosphate 3-phosphatidyltransferase (PGS1, YCL004W, P25578); Phosphatidate cytidylyltransferase (CDS1, YBR029C, P38221); Cardiolipin synthase (CRD1, YDL142C, Q07560); Lipase 5 (TGL5, YOR081C, Q12043); Lipase 4 (TGL4, YKR089C, P36165); Phosphatidylglycerophosphatase GEP4, mitochondrial (GEP4, YHR100C, P38812); Taz1p (N1NWI7); Cld1p (N1P9W4); Mitochondrial distribution and morphology protein 35 (MDM35, YKL053C-A, O60200); Mitochondrial distribution and morphology protein 10 (MDM10, YAL010C, P18409); Maintenance of mitochondrial morphology protein 1 (MMM1, YLL006W, P41800); Mitochondrial distribution and morphology protein 34 (MDM34, YGL219C, P53083); Phosphatidate cytidylyltransferase, mitochondrial (TAM41, YGR046W, P53230); Protein UPS1, mitochondrial (UPS1, YLR193C, Q05776); Lysophosphatidic acid:oleoyl-CoA acyltransferase 1 (LOA1, YPR139C, Q06508); Mitochondrial distribution and morphology protein 12 (MDM12, YOL009C, Q92328)

## Metabolites
Coenzyme A; Glycerol 3-phosphate; Pyrophosphate; LPA(16:0/0:0); Cytidine triphosphate; Palmityl-CoA; Dihydroxyacetone phosphate; Cytidine monophosphate; NADPH; NADP; hexadec-2-enoyl-CoA; palmitoyl-CoA; hydron; water; phosphate; PA(16:0/16:1(9Z)); CL(10:0/12:0/16:1(11Z)/22:0); 1-MLCL(0:0/16:0/16:0/16:0); 2-MLCL(16:0/16:0/16:0/0:0); CDP-DG(10:0/12:0); CDP-DG(16:1(11Z)/22:0); PA(10:0/12:0); PGP(16:0/16:0); PG(16:0/16:0); Glycerone phosphate

## Reactions of these enzymes among the pathway's metabolites
1. PA(10:0/12:0) + Hydrogen Ion + Cytidine triphosphate => Pyrophosphate + CDP-DG(10:0/12:0); enzyme: Phosphatidate cytidylyltransferase (CDS1), Phosphatidate cytidylyltransferase, mitochondrial (TAM41)
2. CDP-DG(10:0/12:0) + Glycerol 3-phosphate => PGP(16:0/16:0) + Hydrogen Ion + Cytidine monophosphate; enzyme: CDP-diacylglycerol--glycerol-3-phosphate 3-phosphatidyltransferase (PGS1)
3. PGP(16:0/16:0) + water => phosphate + PG(16:0/16:0); enzyme: Phosphatidylglycerophosphatase GEP4, mitochondrial (GEP4)
4. PG(16:0/16:0) + CDP-DG(16:1(11Z)/22:0) => Cytidine monophosphate + Hydrogen Ion + CL(10:0/12:0/16:1(11Z)/22:0); enzyme: Cardiolipin synthase (CRD1)
5. CL(10:0/12:0/16:1(11Z)/22:0) => 1-MLCL(0:0/16:0/16:0/16:0); enzyme: Cld1p (N1P9W4)
6. 2-MLCL(16:0/16:0/16:0/0:0) => CL(10:0/12:0/16:1(11Z)/22:0); enzyme: Taz1p (N1NWI7)

Pathway: Cardiolipin Biosynthesis CL(10:0/12:0/16:1(11Z)/22:0) (PW003821)